GCA_036503815.1 (dienerlab/2026_strain_course): glycolysis III (from glucose)
Organism: an organism or community that the file does not name
77 reactions and 21 genes.

reaction | equation | compartment | EC | gene rule | PMID
ATP:D-glucose 6-phosphotransferase | D-Glucose + ATP -> H+ + ADP + D-glucose-6-phosphate | cytosol | 2.7.1.1, 2.7.1.2 | AP027764_1_1418 | -
D-glucose-6-phosphate aldose-ketose-isomerase | D-glucose-6-phosphate <-> D-fructose-6-phosphate | cytosol | 5.3.1.9 | AP027764_1_4239 or AP027764_1_940 | -
ATP:D-fructose-6-phosphate 1-phosphotransferase | ATP + D-fructose-6-phosphate -> H+ + ADP + D-fructose-1,6-bisphosphate | cytosol | 2.7.1.11 | AP027764_1_2153 or AP027764_1_4341 | -
D-fructose-1,6-bisphosphate D-glyceraldehyde-3-phosphate-lyase (glycerone-phosphate-forming) | D-fructose-1,6-bisphosphate <-> Glycerone-phosphate + Glyceraldehyde3-phosphate | cytosol | 4.1.2.13 | AP027764_1_1706 or AP027764_1_1707 or AP027764_1_507 or AP027764_1_626 or AP027764_1_842 | -
D-glyceraldehyde-3-phosphate aldose-ketose-isomerase | Glyceraldehyde3-phosphate <-> Glycerone-phosphate | cytosol | 5.3.1.1 | AP027764_1_4338 | -
Sedoheptulose 1,7-bisphosphate D-glyceraldehyde-3-phosphate-lyase | Sedoheptulose 1,7-bisphosphate <-> Glycerone-phosphate + D-Erythrose4-phosphate | cytosol | 4.1.2.13 | AP027764_1_1706 or AP027764_1_1707 or AP027764_1_507 or AP027764_1_626 or AP027764_1_842 | -
D-Fructose 1-phosphate D-glyceraldehyde-3-phosphate-lyase | D-fructose-1-phosphate <-> Glycerone-phosphate + D-Glyceraldehyde | cytosol | 4.1.2.13 | AP027764_1_1706 or AP027764_1_1707 or AP027764_1_507 or AP027764_1_626 or AP027764_1_842 | -
beta-D-fructose-1,6-bisphosphate D-glyceraldehyde-3-phosphate-lyase (glycerone-phosphate-forming) | 1,6-di-O-phosphonato-beta-D-fructofuranose <-> Glycerone-phosphate + Glyceraldehyde3-phosphate | cytosol | 4.1.2.13 | AP027764_1_1706 or AP027764_1_1707 or AP027764_1_507 or AP027764_1_626 or AP027764_1_842 | -
D-Glyceraldehyde-3-phosphate:NAD+ oxidoreductase(phosphorylating) | Phosphate + NAD + Glyceraldehyde3-phosphate <-> H+ + NADH + 1,3-Bisphospho-D-glycerate | cytosol | 1.2.1.12 | AP027764_1_2098 or AP027764_1_2477 or AP027764_1_840 | -
ATP:3-phospho-D-glycerate 1-phosphotransferase | ATP + 3-Phosphoglycerate <-> ADP + 1,3-Bisphospho-D-glycerate | cytosol | 2.7.2.3 | AP027764_1_841 | -
3-phospho-D-glycerate 1,2-phosphomutase | H+ + 1,3-Bisphospho-D-glycerate -> DPG | cytosol | 5.4.2.11 | AP027764_1_3078 | -
2,3-bisphospho-D-glycerate 2-phosphohydrolase | H2O + DPG -> Phosphate + 2 H+ + 3-Phosphoglycerate | cytosol | 5.4.2.11 | AP027764_1_3078 | -
2-Phospho-D-glycerate 2,3-phosphomutase | 2-Phospho-D-glycerate <-> 3-Phosphoglycerate | cytosol | 5.4.2.12 | AP027764_1_108 or AP027764_1_3078 | -
CTP:D-fructose-6-phosphate 1-phosphotransferase | CTP + D-fructose-6-phosphate -> H+ + CDP + D-fructose-1,6-bisphosphate | cytosol | 2.7.1.11 | AP027764_1_2153 or AP027764_1_4341 | -
CTP:pyruvate 2-O-phosphotransferase | H+ + Phosphoenolpyruvate + CDP -> Pyruvate + CTP | cytosol | 2.7.1.40 | AP027764_1_2023 or AP027764_1_2199 | -
CTP:Sedoheptulose 7-phosphate 1-phosphotransferase | CTP + Sedoheptulose7-phosphate -> H+ + CDP + Sedoheptulose 1,7-bisphosphate | cytosol | 2.7.1.11 | AP027764_1_2153 or AP027764_1_4341 | -
CTP:D-Tagatose 6-phosphate 1-phosphotransferase | CTP + D-Tagatose 6-phosphate -> H+ + CDP + D-Tagatose 1,6-biphosphate | cytosol | 2.7.1.11 | AP027764_1_2153 or AP027764_1_4341 | -
CTP:D-fructose-6-phosphate 1-phosphotransferase | CTP + 6-O-phosphonato-beta-D-fructofuranose -> H+ + CDP + 1,6-di-O-phosphonato-beta-D-fructofuranose | cytosol | 2.7.1.11 | AP027764_1_2153 or AP027764_1_4341 | -
UTP:D-fructose-6-phosphate 1-phosphotransferase | UTP + D-fructose-6-phosphate -> H+ + UDP + D-fructose-1,6-bisphosphate | cytosol | 2.7.1.11 | AP027764_1_2153 or AP027764_1_4341 | -
ITP:D-fructose-6-phosphate 1-phosphotransferase | ITP + D-fructose-6-phosphate -> H+ + IDP + D-fructose-1,6-bisphosphate | cytosol | 2.7.1.11 | AP027764_1_2153 or AP027764_1_4341 | -
ITP:pyruvate 2-O-phosphotransferase | H+ + Phosphoenolpyruvate + IDP -> Pyruvate + ITP | cytosol | 2.7.1.40 | AP027764_1_2023 or AP027764_1_2199 | -
ITP:D-glucose 6-phosphotransferase | D-Glucose + ITP -> H+ + D-glucose-6-phosphate + IDP | cytosol | 2.7.1.1, 2.7.1.2 | AP027764_1_1418 | -
alpha-D-Glucose 6-phosphate ketol-isomerase | D-glucose-6-phosphate <-> beta-D-Glucose 6-phosphate | cytosol | 5.3.1.9 | AP027764_1_4239 or AP027764_1_940 | -
beta-D-Glucose 6-phosphate ketol-isomerase | beta-D-Glucose 6-phosphate <-> D-fructose-6-phosphate | cytosol | 5.3.1.9 | AP027764_1_4239 or AP027764_1_940 | -
ITP:D-fructose 6-phosphotransferase | D-Fructose + ITP -> H+ + IDP + D-fructose-6-phosphate | cytosol | 2.7.1.1, 2.7.1.2 | AP027764_1_1418 | -
ITP:D-mannose 6-phosphotransferase | ITP + D-Mannose -> H+ + IDP + D-mannose-6-phosphate | cytosol | 2.7.1.1, 2.7.1.2 | AP027764_1_1418 | -
ITP:Sedoheptulose 7-phosphate 1-phosphotransferase | ITP + Sedoheptulose7-phosphate -> H+ + IDP + Sedoheptulose 1,7-bisphosphate | cytosol | 2.7.1.11 | AP027764_1_2153 or AP027764_1_4341 | -
ITP:D-glucosamine 6-phosphotransferase | ITP + GLUM -> H+ + IDP + D-Glucosamine phosphate | cytosol | 2.7.1.1, 2.7.1.2 | AP027764_1_1418 | -
ITP:D-hexose 6-phosphotransferase | ITP + D-Hexose -> IDP + D-Hexose 6-phosphate | cytosol | 2.7.1.1, 2.7.1.2 | AP027764_1_1418 | -
ITP:D-hexose 6-phosphotransferase | ITP + Sorbitol -> H+ + IDP + Sorbitol 6-phosphate | cytosol | 2.7.1.1, 2.7.1.2 | AP027764_1_1418 | -
ITP:D-Tagatose 6-phosphate 1-phosphotransferase | ITP + D-Tagatose 6-phosphate -> H+ + IDP + D-Tagatose 1,6-biphosphate | cytosol | 2.7.1.11 | AP027764_1_2153 or AP027764_1_4341 | -
ITP:D-glucose 6-phosphotransferase | ITP + ALPHA-D-GLUCOSE -> H+ + IDP + 6-O-phosphonato-alpha-D-glucopyranose | cytosol | 2.7.1.1, 2.7.1.2 | AP027764_1_1418 | -
alpha-D-Glucose 6-phosphate ketol-isomerase | 6-O-phosphonato-alpha-D-glucopyranose <-> 6-O-phosphonato-beta-D-fructofuranose | cytosol | 5.3.1.9 | AP027764_1_4239 or AP027764_1_940 | -
UTP:D-fructose-6-phosphate 1-phosphotransferase | UTP + 6-O-phosphonato-beta-D-fructofuranose -> H+ + UDP + 1,6-di-O-phosphonato-beta-D-fructofuranose | cytosol | 2.7.1.11 | AP027764_1_2153 or AP027764_1_4341 | -
ITP:D-fructose-6-phosphate 1-phosphotransferase | ITP + 6-O-phosphonato-beta-D-fructofuranose -> H+ + IDP + 1,6-di-O-phosphonato-beta-D-fructofuranose | cytosol | 2.7.1.11 | AP027764_1_2153 or AP027764_1_4341 | -
ATP:D-fructose-6-phosphate 1-phosphotransferase | ATP + 6-O-phosphonato-beta-D-fructofuranose -> H+ + ADP + 1,6-di-O-phosphonato-beta-D-fructofuranose | cytosol | 2.7.1.11 | AP027764_1_2153 or AP027764_1_4341 | -
ITP:D-glucose 6-phosphotransferase | beta-D-Glucose + ITP -> H+ + IDP + beta-D-Glucose 6-phosphate | cytosol | 2.7.1.1, 2.7.1.2 | AP027764_1_1418 | -
ITP:D-fructose 6-phosphotransferase | D-Fructose + ITP -> H+ + IDP + 6-O-phosphonato-beta-D-fructofuranose | cytosol | 2.7.1.1, 2.7.1.2 | AP027764_1_1418 | -
ITP:D-mannose 6-phosphotransferase | ITP + ALPHA-D-MANNOSE -> H+ + IDP + D-mannose-6-phosphate | cytosol | 2.7.1.1, 2.7.1.2 | AP027764_1_1418 | -
ITP:D-mannose 6-phosphotransferase | ITP + beta-D-Mannose -> H+ + IDP + D-mannose-6-phosphate | cytosol | 2.7.1.1, 2.7.1.2 | AP027764_1_1418 | -
ITP:D-glucosamine 6-phosphotransferase | ITP + beta-D-Glucosamine -> H+ + IDP + D-Glucosamine phosphate | cytosol | 2.7.1.1, 2.7.1.2 | AP027764_1_1418 | -
2-phospho-D-glycerate hydro-lyase (phosphoenolpyruvate-forming) | 2-Phospho-D-glycerate <-> H2O + Phosphoenolpyruvate | cytosol | 4.2.1.11 | AP027764_1_1006 | -
ATP:pyruvate 2-O-phosphotransferase | H+ + ADP + Phosphoenolpyruvate -> Pyruvate + ATP | cytosol | 2.7.1.40 | AP027764_1_2023 or AP027764_1_2199 | -
GTP:pyruvate 2-O-phosphotransferase | H+ + Phosphoenolpyruvate + GDP -> Pyruvate + GTP | cytosol | 2.7.1.40 | AP027764_1_2023 or AP027764_1_2199 | -
UTP:pyruvate 2-O-phosphotransferase | H+ + UDP + Phosphoenolpyruvate -> Pyruvate + UTP | cytosol | 2.7.1.40 | AP027764_1_2023 or AP027764_1_2199 | -
UTP:Sedoheptulose 7-phosphate 1-phosphotransferase | UTP + Sedoheptulose7-phosphate -> H+ + UDP + Sedoheptulose 1,7-bisphosphate | cytosol | 2.7.1.11 | AP027764_1_2153 or AP027764_1_4341 | -
UTP:D-Tagatose 6-phosphate 1-phosphotransferase | UTP + D-Tagatose 6-phosphate -> H+ + UDP + D-Tagatose 1,6-biphosphate | cytosol | 2.7.1.11 | AP027764_1_2153 or AP027764_1_4341 | -
dATP:pyruvate 2-O-phosphotransferase | H+ + Phosphoenolpyruvate + dADP -> Pyruvate + dATP | cytosol | 2.7.1.40 | AP027764_1_2023 or AP027764_1_2199 | -
dATP:D-glucose 6-phosphotransferase | D-Glucose + dATP -> H+ + D-glucose-6-phosphate + dADP | cytosol | 2.7.1.1, 2.7.1.2 | AP027764_1_1418 | -
dATP:D-fructose 6-phosphotransferase | D-Fructose + dATP -> H+ + D-fructose-6-phosphate + dADP | cytosol | 2.7.1.1, 2.7.1.2 | AP027764_1_1418 | -
dATP:D-mannose 6-phosphotransferase | dATP + D-Mannose -> H+ + D-mannose-6-phosphate + dADP | cytosol | 2.7.1.1, 2.7.1.2 | AP027764_1_1418 | -
dATP:D-glucosamine 6-phosphotransferase | dATP + GLUM -> H+ + D-Glucosamine phosphate + dADP | cytosol | 2.7.1.1, 2.7.1.2 | AP027764_1_1418 | -
dATP:D-hexose 6-phosphotransferase | dATP + D-Hexose -> dADP + D-Hexose 6-phosphate | cytosol | 2.7.1.1, 2.7.1.2 | AP027764_1_1418 | -
dATP:D-hexose 6-phosphotransferase | Sorbitol + dATP -> H+ + dADP + Sorbitol 6-phosphate | cytosol | 2.7.1.1, 2.7.1.2 | AP027764_1_1418 | -
dATP:D-glucose 6-phosphotransferase | dATP + ALPHA-D-GLUCOSE -> H+ + dADP + 6-O-phosphonato-alpha-D-glucopyranose | cytosol | 2.7.1.1, 2.7.1.2 | AP027764_1_1418 | -
dATP:D-glucose 6-phosphotransferase | beta-D-Glucose + dATP -> H+ + dADP + beta-D-Glucose 6-phosphate | cytosol | 2.7.1.1, 2.7.1.2 | AP027764_1_1418 | -
dATP:D-fructose 6-phosphotransferase | D-Fructose + dATP -> H+ + dADP + 6-O-phosphonato-beta-D-fructofuranose | cytosol | 2.7.1.1, 2.7.1.2 | AP027764_1_1418 | -
dATP:D-mannose 6-phosphotransferase | dATP + ALPHA-D-MANNOSE -> H+ + D-mannose-6-phosphate + dADP | cytosol | 2.7.1.1, 2.7.1.2 | AP027764_1_1418 | -
dATP:D-mannose 6-phosphotransferase | dATP + beta-D-Mannose -> H+ + D-mannose-6-phosphate + dADP | cytosol | 2.7.1.1, 2.7.1.2 | AP027764_1_1418 | -
dATP:D-glucosamine 6-phosphotransferase | dATP + beta-D-Glucosamine -> H+ + D-Glucosamine phosphate + dADP | cytosol | 2.7.1.1, 2.7.1.2 | AP027764_1_1418 | -
dGTP:pyruvate 2-O-phosphotransferase | H+ + Phosphoenolpyruvate + dGDP -> Pyruvate + dGTP | cytosol | 2.7.1.40 | AP027764_1_2023 or AP027764_1_2199 | -
NTP:pyruvate O2-phosphotransferase | H+ + Phosphoenolpyruvate + NDP -> Pyruvate + NTP | cytosol | 2.7.1.40 | AP027764_1_2023 or AP027764_1_2199 | -
ATP:D-fructose 6-phosphotransferase | ATP + D-Fructose -> H+ + ADP + D-fructose-6-phosphate | cytosol | 2.7.1.1, 2.7.1.2 | AP027764_1_1418 or AP027764_1_1444 | -
ATP:D-mannose 6-phosphotransferase | ATP + D-Mannose -> H+ + ADP + D-mannose-6-phosphate | cytosol | 2.7.1.1, 2.7.1.2 | AP027764_1_1418 | -
ATP:beta-D-glucose 6-phosphotransferase | beta-D-Glucose + ATP -> H+ + ADP + beta-D-Glucose 6-phosphate | cytosol | 2.7.1.1, 2.7.1.2 | AP027764_1_1418 | -
ATP:Sedoheptulose 7-phosphate 1-phosphotransferase | ATP + Sedoheptulose7-phosphate -> H+ + ADP + Sedoheptulose 1,7-bisphosphate | cytosol | 2.7.1.11 | AP027764_1_2153 or AP027764_1_4341 | -
ATP:D-glucosamine 6-phosphotransferase | ATP + GLUM -> H+ + ADP + D-Glucosamine phosphate | cytosol | 2.7.1.1, 2.7.1.2 | AP027764_1_1418 | -
ATP:D-hexose 6-phosphotransferase | ATP + D-Hexose -> ADP + D-Hexose 6-phosphate | cytosol | 2.7.1.1, 2.7.1.2 | AP027764_1_1418 | -
ATP:D-hexose 6-phosphotransferase | ATP + Sorbitol -> H+ + ADP + Sorbitol 6-phosphate | cytosol | 2.7.1.1, 2.7.1.2 | AP027764_1_1418 | -
ATP:D-tagatose-6-phosphate 1-phosphotransferase | ATP + D-Tagatose 6-phosphate -> H+ + ADP + D-Tagatose 1,6-biphosphate | cytosol | 2.7.1.11 | AP027764_1_2153 or AP027764_1_4341 | -
3-Phospho-D-erythronate hydro-lyase | 3-Phospho-D-erythronate <-> H2O + Phosphoenol-4-deoxy-3-tetrulosonate | cytosol | 4.2.1.11 | AP027764_1_1006 | -
ATP:D-fructose 6-phosphotransferase | ATP + D-Fructose -> H+ + ADP + 6-O-phosphonato-beta-D-fructofuranose | cytosol | 2.7.1.1, 2.7.1.2 | AP027764_1_1418 or AP027764_1_1444 | -
ATP:D-mannose 6-phosphotransferase | ATP + ALPHA-D-MANNOSE -> H+ + ADP + D-mannose-6-phosphate | cytosol | 2.7.1.1, 2.7.1.2 | AP027764_1_1418 | -
ATP:D-mannose 6-phosphotransferase | ATP + beta-D-Mannose -> H+ + ADP + D-mannose-6-phosphate | cytosol | 2.7.1.1, 2.7.1.2 | AP027764_1_1418 | -
ATP:alpha-D-glucose 6-phosphotransferase | ATP + ALPHA-D-GLUCOSE -> H+ + ADP + 6-O-phosphonato-alpha-D-glucopyranose | cytosol | 2.7.1.1, 2.7.1.2 | AP027764_1_1418 | -
ATP:D-glucosamine 6-phosphotransferase | ATP + beta-D-Glucosamine -> H+ + ADP + D-Glucosamine phosphate | cytosol | 2.7.1.1, 2.7.1.2 | AP027764_1_1418 | -
ATP:D-fructose 6-phosphotransferase | ATP + FRUCTOSE -> H+ + ADP + 6-O-phosphonato-beta-D-fructofuranose | cytosol | 2.7.1.1, 2.7.1.2 | AP027764_1_1418 or AP027764_1_1444 | -